One subsystem of Generated by homology with MetaCyc database (JunGeng/Microbiota-D3), a genome-scale metabolic model of Bifidobacterium adolescentis ATCC 15703: 5 reactions and 5 genes.

1. D-lactate dehydrogenase, EC 1.1.1.28
   NADH + H+ + pyruvate → (R)-lactate + NAD+  (system)
   Genes: BAD_RS05165 [WP_011743331.1]
   Rhea 16371; KEGG R00704

2. alcohol dehydrogenase;ethanol dehydrogenase;NAD-dependent alcohol dehydrogenase;ethanol:NAD+ oxidoreductase, EC 1.1.1.1
   ethanol + NAD+ ⇌ acetaldehyde + NADH + H+  (system)
   Genes: adhE [WP_011742823.1]
   Rhea 25293; KEGG R00754

3. acetaldehyde dehydrogenase (acylating);acetaldehyde dehydrogenase (acetylating);acylating aldehyde dehydrogenase, EC 1.2.1.10
   acetaldehyde + CoA + NAD+ ⇌ acetyl-CoA + NADH + H+  (system)
   Genes: adhE [WP_011742823.1]
   Rhea 23291; KEGG R00228

4. phosphate acetyltransferase;phosphotransacetylase, EC 2.3.1.8
   acetyl-CoA + phosphate ⇌ acetyl phosphate + CoA  (system)
   Genes: pta [WP_011743106.1]
   Rhea 19524; KEGG R00230

5. acetate kinase, EC 2.7.2.1
   acetate + ATP ⇌ acetyl phosphate + ADP  (system)
   Genes: purT [WP_011742973.1] or BAD_RS03675 [WP_011743107.1]
   Rhea 11355; KEGG R00315

Genes: BAD_RS05165, adhE, purT, BAD_RS03675, pta

Subsystem: superpathway of fermentation (Chlamydomonas reinhardtii)